One subsystem of miBC2022_Anaerocaecibacter_muris_CLA_AA_M11-draft (thh32/MiMiC2), a genome-scale metabolic model of an organism or community that the file does not name: 4 reactions and 2 genes.

reaction | equation | compartment | EC | gene rule | PMID
UDPglucose 4-epimerase | UDP-glucose <-> UDP-galactose | cytosol | 5.1.3.2 | NODE_3_length_262420_cov_459.859973_14001_12997 | -
UDP-D-galactopyranose furanomutase | UDP-galactose <-> UDP-D-galacto-1,4-furanose | cytosol | 5.4.99.9 | NODE_4_length_245957_cov_455.858618_52644_51544 | -
UDP-N-acetyl-D-glucosamine 4-epimerase | UDP-N-acetylglucosamine <-> UDP-N-acetyl-D-galactosamine | cytosol | 5.1.3.2 | NODE_3_length_262420_cov_459.859973_14001_12997 | -
dTDPglucose 4-epimerase | dTDPglucose <-> dTDP-galactose | cytosol | 5.1.3.2 | NODE_3_length_262420_cov_459.859973_14001_12997 | -

Genes: NODE_3_length_262420_cov_459.859973_14001_12997, NODE_4_length_245957_cov_455.858618_52644_51544

Subsystem: mycolyl-arabinogalactan-peptidoglycan complex biosynthesis